Pathway: Biosynthesis of amino acids - Desulforapulum autotrophicum
KEGG pathway dat01230
Organism: Desulforapulum autotrophicum (Prokaryotes > Bacteria > Thermodesulfobacteriota > Desulforapulum)
Genes are placed on KEGG's reference pathway by orthology. The organism may not use every step.
Class: Pathway map

This map presents a modular architecture of the biosynthesis pathways of twenty amino acids, which may be viewed as consisting of the core part and its extensions. The core part is the KEGG module for conversion of three-carbon compounds from glyceraldehyde-3P to pyruvate, together with the pathways around serine and glycine. This KEGG module is the most conserved one in the KEGG MODULE database and is found in almost all the completely sequenced genomes. The extensions are the pathways containing the reaction modules RM001, RM033, RM032, and RM002 for biosynthesis of branched-chain amino acids (left) and basic amino acids (bottom), and the pathways for biosynthesis of histidine and aromatic amino acids (top right). It is interesting to note that the so-called essential amino acids that cannot be synthesized in human and other organisms generally appear in these extensions. Furthermore, the bottom extension of basic amino acids appears to be most divergent containing multiple pathways for lysine biosynthesis and multiple gene sets for arginine biosynthesis.

Valine/isoleucine biosynthesis, pyruvate => valine / 2-oxobutanoate => isoleucine (module M00019, complete in this genome):
1. Pyruvate => (S)-2-Acetolactate. (S)-2-Acetolactate + CO2 <=> 2 Pyruvate (R00226, EC 2.2.1.6). Catalysed by acetolactate synthase I/II/III large subunit: ilvG (HRM2_20990), ilvB (HRM2_29030); acetolactate synthase I/III small subunit: ilvH (HRM2_20980).
2. (S)-2-Acetolactate <=> 3-Hydroxy-3-methyl-2-oxobutanoic acid (R05071, EC 1.1.1.86). Catalysed by ketol-acid reductoisomerase: ilvC (HRM2_21070).
3. 3-Hydroxy-3-methyl-2-oxobutanoic acid => (R)-2,3-Dihydroxy-3-methylbutanoate. (R)-2,3-Dihydroxy-3-methylbutanoate + NADP+ <=> 3-Hydroxy-3-methyl-2-oxobutanoic acid + NADPH + H+ (R04440, EC 1.1.1.86). Catalysed by ketol-acid reductoisomerase: ilvC.
- Alternative to steps 2-3: (S)-2-Acetolactate => (R)-2,3-Dihydroxy-3-methylbutanoate. (R)-2,3-Dihydroxy-3-methylbutanoate + NADP+ <=> (S)-2-Acetolactate + NADPH + H+ (R04439, EC 1.1.1.86). Catalysed by ketol-acid reductoisomerase: ilvC.
4. (R)-2,3-Dihydroxy-3-methylbutanoate => 3-Methyl-2-oxobutanoic acid. (R)-2,3-Dihydroxy-3-methylbutanoate <=> 3-Methyl-2-oxobutanoic acid + H2O (R04441, EC 4.2.1.9). Catalysed by dihydroxy-acid dehydratase: ilvD1 (HRM2_01190), ilvD2 (HRM2_21000).
5. 3-Methyl-2-oxobutanoic acid <=> L-Valine. L-Valine + 2-Oxoglutarate <=> 3-Methyl-2-oxobutanoic acid + L-Glutamate (R01214, EC 2.6.1.42). Catalysed by branched-chain amino acid aminotransferase: HRM2_10750, ilvE (HRM2_24560).
6. New starting compound: 2-Oxobutanoate => (S)-2-Aceto-2-hydroxybutanoate. Pyruvate + 2-Oxobutanoate <=> (S)-2-Aceto-2-hydroxybutanoate + CO2 (R08648, EC 2.2.1.6). Catalysed by acetolactate synthase I/II/III large subunit: ilvG, ilvB; acetolactate synthase I/III small subunit: ilvH.
7. (S)-2-Aceto-2-hydroxybutanoate <=> (R)-3-Hydroxy-3-methyl-2-oxopentanoate (R05069, EC 1.1.1.86). Catalysed by ketol-acid reductoisomerase: ilvC.
8. (R)-3-Hydroxy-3-methyl-2-oxopentanoate => (R)-2,3-Dihydroxy-3-methylpentanoate. (R)-2,3-Dihydroxy-3-methylpentanoate + NADP+ <=> (R)-3-Hydroxy-3-methyl-2-oxopentanoate + NADPH + H+ (R05068, EC 1.1.1.86). Catalysed by ketol-acid reductoisomerase: ilvC.
9. (R)-2,3-Dihydroxy-3-methylpentanoate => (S)-3-Methyl-2-oxopentanoic acid. (R)-2,3-Dihydroxy-3-methylpentanoate <=> (S)-3-Methyl-2-oxopentanoic acid + H2O (R05070, EC 4.2.1.9). Catalysed by dihydroxy-acid dehydratase: ilvD1, ilvD2.
10. (S)-3-Methyl-2-oxopentanoic acid <=> L-Isoleucine. L-Isoleucine + 2-Oxoglutarate <=> (S)-3-Methyl-2-oxopentanoic acid + L-Glutamate (R02199, EC 2.6.1.42). Catalysed by branched-chain amino acid aminotransferase: HRM2_10750, ilvE.

Lysine biosynthesis, DAP aminotransferase pathway, aspartate => lysine (module M00527, complete in this genome):
1. L-Aspartate => 4-Phospho-L-aspartate. ATP + L-Aspartate <=> ADP + 4-Phospho-L-aspartate (R00480, EC 2.7.2.4). Catalysed by aspartate kinase: lysC (HRM2_35870), HRM2_45800.
2. 4-Phospho-L-aspartate => L-Aspartate 4-semialdehyde. L-Aspartate 4-semialdehyde + Orthophosphate + NADP+ <=> 4-Phospho-L-aspartate + NADPH + H+ (R02291, EC 1.2.1.11). Catalysed by aspartate-semialdehyde dehydrogenase: asd (HRM2_29180).
3. L-Aspartate 4-semialdehyde => (2S,4S)-4-Hydroxy-2,3,4,5-tetrahydrodipicolinate. L-Aspartate 4-semialdehyde + Pyruvate <=> (2S,4S)-4-Hydroxy-2,3,4,5-tetrahydrodipicolinate + H2O (R10147, EC 4.3.3.7). Catalysed by 4-hydroxy-tetrahydrodipicolinate synthase: dapA (HRM2_42420).
4. (2S,4S)-4-Hydroxy-2,3,4,5-tetrahydrodipicolinate => 2,3,4,5-Tetrahydrodipicolinate. 2,3,4,5-Tetrahydrodipicolinate + NAD+ + H2O <=> (2S,4S)-4-Hydroxy-2,3,4,5-tetrahydrodipicolinate + NADH + H+ (R04198, EC 1.17.1.8). Catalysed by 4-hydroxy-tetrahydrodipicolinate reductase: dapB (HRM2_24690). Alternatively: 2,3,4,5-Tetrahydrodipicolinate + NADP+ + H2O <=> (2S,4S)-4-Hydroxy-2,3,4,5-tetrahydrodipicolinate + NADPH + H+ (R04199, EC 1.17.1.8). Catalysed by 4-hydroxy-tetrahydrodipicolinate reductase: dapB.
5. 2,3,4,5-Tetrahydrodipicolinate => LL-2,6-Diaminoheptanedioate. LL-2,6-Diaminoheptanedioate + 2-Oxoglutarate <=> 2,3,4,5-Tetrahydrodipicolinate + L-Glutamate + H2O (R07613, EC 2.6.1.83). Catalysed by LL-diaminopimelate aminotransferase: HRM2_02680.
6. LL-2,6-Diaminoheptanedioate <=> meso-2,6-Diaminoheptanedioate (R02735, EC 5.1.1.7). Catalysed by diaminopimelate epimerase: dapF (HRM2_37680).
7. meso-2,6-Diaminoheptanedioate => L-Lysine. meso-2,6-Diaminoheptanedioate <=> L-Lysine + CO2 (R00451, EC 4.1.1.20). Catalysed by diaminopimelate decarboxylase: lysA3 (HRM2_10630), lysA4 (HRM2_37410).

Shikimate pathway, phosphoenolpyruvate + erythrose-4P => chorismate (module M00022, complete in this genome):
1. Phosphoenolpyruvate + D-Erythrose 4-phosphate => 2-Dehydro-3-deoxy-D-arabino-heptonate 7-phosphate. Phosphoenolpyruvate + D-Erythrose 4-phosphate + H2O <=> 2-Dehydro-3-deoxy-D-arabino-heptonate 7-phosphate + Orthophosphate (R01826, EC 2.5.1.54). Catalysed by 3-deoxy-7-phosphoheptulonate synthase: aroF (HRM2_06070), aroH (HRM2_09580).
2. 2-Dehydro-3-deoxy-D-arabino-heptonate 7-phosphate => 3-Dehydroquinate. 2-Dehydro-3-deoxy-D-arabino-heptonate 7-phosphate <=> 3-Dehydroquinate + Orthophosphate (R03083, EC 4.2.3.4). Catalysed by 3-dehydroquinate synthase: aroB1 (HRM2_06080), aroB2 (HRM2_14560).
3. 3-Dehydroquinate => 3-Dehydroshikimate. 3-Dehydroquinate <=> 3-Dehydroshikimate + H2O (R03084, EC 4.2.1.10). Catalysed by 3-dehydroquinate dehydratase II: aroQ (HRM2_27030).
4. 3-Dehydroshikimate => Shikimate. Shikimate + NADP+ <=> 3-Dehydroshikimate + NADPH + H+ (R02413, EC 1.1.1.25). Catalysed by shikimate dehydrogenase: aroE1 (HRM2_22490), aroE2 (HRM2_30830).
5. Shikimate => Shikimate 3-phosphate. ATP + Shikimate <=> ADP + Shikimate 3-phosphate (R02412, EC 2.7.1.71). Catalysed by shikimate kinase: aroK (HRM2_04810), aroL (HRM2_22510).
6. Shikimate 3-phosphate => 5-O-(1-Carboxyvinyl)-3-phosphoshikimate. Phosphoenolpyruvate + Shikimate 3-phosphate <=> Orthophosphate + 5-O-(1-Carboxyvinyl)-3-phosphoshikimate (R03460, EC 2.5.1.19). Catalysed by 3-phosphoshikimate 1-carboxyvinyltransferase: aroA (HRM2_22500).
7. 5-O-(1-Carboxyvinyl)-3-phosphoshikimate => Chorismate. 5-O-(1-Carboxyvinyl)-3-phosphoshikimate <=> Chorismate + Orthophosphate (R01714, EC 4.2.3.5). Catalysed by chorismate synthase: aroC2 (HRM2_22520), aroC3 (HRM2_43510).

Tryptophan biosynthesis, chorismate => tryptophan (module M00023, complete in this genome):
1. Chorismate => Anthranilate. Chorismate + Ammonia <=> Anthranilate + Pyruvate + H2O (R00985, EC 4.1.3.27). Catalysed by anthranilate synthase component I: trpE (HRM2_17710); anthranilate synthase component II: trpG (HRM2_17700). Alternatively: Chorismate + L-Glutamine <=> Anthranilate + Pyruvate + L-Glutamate (R00986, EC 4.1.3.27). Catalysed by anthranilate synthase component I: trpE; anthranilate synthase component II: trpG.
2. Anthranilate => N-(5-Phospho-D-ribosyl)anthranilate. N-(5-Phospho-D-ribosyl)anthranilate + Diphosphate <=> Anthranilate + 5-Phospho-alpha-D-ribose 1-diphosphate (R01073, EC 2.4.2.18). Catalysed by anthranilate phosphoribosyltransferase: trpD1 (HRM2_16000), trpD2 (HRM2_17690).
3. N-(5-Phospho-D-ribosyl)anthranilate <=> 1-(2-Carboxyphenylamino)-1-deoxy-D-ribulose 5-phosphate (R03509, EC 5.3.1.24). Catalysed by indole-3-glycerol phosphate synthase / phosphoribosylanthranilate isomerase: trpC (HRM2_17680).
4. 1-(2-Carboxyphenylamino)-1-deoxy-D-ribulose 5-phosphate => Indoleglycerol phosphate. 1-(2-Carboxyphenylamino)-1-deoxy-D-ribulose 5-phosphate <=> Indoleglycerol phosphate + CO2 + H2O (R03508, EC 4.1.1.48). Catalysed by indole-3-glycerol phosphate synthase / phosphoribosylanthranilate isomerase: trpC.
5. Indoleglycerol phosphate => L-Tryptophan. L-Serine + Indoleglycerol phosphate <=> L-Tryptophan + D-Glyceraldehyde 3-phosphate + H2O (R02722, EC 4.2.1.20). Catalysed by tryptophan synthase alpha chain: trpA (HRM2_33430); tryptophan synthase beta chain: trpB (HRM2_33440).

Glycolysis, core module involving three-carbon compounds (module M00002, complete in this genome):
1. Glycerone phosphate <=> D-Glyceraldehyde 3-phosphate. D-Glyceraldehyde 3-phosphate <=> Glycerone phosphate (R01015, EC 5.3.1.1). Catalysed by triosephosphate isomerase (TIM): tpi (HRM2_27930).
2. D-Glyceraldehyde 3-phosphate <=> 3-Phospho-D-glyceroyl phosphate. D-Glyceraldehyde 3-phosphate + Orthophosphate + NAD+ <=> 3-Phospho-D-glyceroyl phosphate + NADH + H+ (R01061, EC 1.2.1.12). Catalysed by glyceraldehyde 3-phosphate dehydrogenase (phosphorylating): gap1 (HRM2_08630), gap2 (HRM2_12400), gap4 (HRM2_27920).
3. 3-Phospho-D-glyceroyl phosphate <=> 3-Phospho-D-glycerate. ATP + 3-Phospho-D-glycerate <=> ADP + 3-Phospho-D-glyceroyl phosphate (R01512, EC 2.7.2.3). Catalysed by phosphoglycerate kinase: pgk (HRM2_36560).
4. 3-Phospho-D-glycerate <=> 2-Phospho-D-glycerate. 2-Phospho-D-glycerate <=> 3-Phospho-D-glycerate (R01518, EC 5.4.2.11, 5.4.2.12). Catalysed by 2,3-bisphosphoglycerate-dependent phosphoglycerate mutase: gpmA1 (HRM2_15490); 2,3-bisphosphoglycerate-independent phosphoglycerate mutase: gpmA2 (HRM2_31770).
5. 2-Phospho-D-glycerate <=> Phosphoenolpyruvate. 2-Phospho-D-glycerate <=> Phosphoenolpyruvate + H2O (R00658, EC 4.2.1.11). Catalysed by enolase 1/2/3: eno (HRM2_26850).
6. Phosphoenolpyruvate => Pyruvate. ATP + Pyruvate <=> ADP + Phosphoenolpyruvate (R00200, EC 2.7.1.40). Catalysed by pyruvate kinase: pyk (HRM2_24930).

Threonine biosynthesis, aspartate => homoserine => threonine (module M00018, complete in this genome):
1. L-Aspartate => 4-Phospho-L-aspartate. Reaction R00480 (lysC, HRM2_45800), as in step 1 of module M00527.
2. 4-Phospho-L-aspartate => L-Aspartate 4-semialdehyde. Reaction R02291 (asd), as in step 2 of module M00527.
3. L-Aspartate 4-semialdehyde => L-Homoserine. L-Homoserine + NAD+ <=> L-Aspartate 4-semialdehyde + NADH + H+ (R01773, EC 1.1.1.3). Catalysed by homoserine dehydrogenase: hom (HRM2_13560). Alternatively: L-Homoserine + NADP+ <=> L-Aspartate 4-semialdehyde + NADPH + H+ (R01775, EC 1.1.1.3). Catalysed by homoserine dehydrogenase: hom.
4. L-Homoserine => O-Phospho-L-homoserine. ATP + L-Homoserine <=> ADP + O-Phospho-L-homoserine (R01771, EC 2.7.1.39). Catalysed by phosphoserine / homoserine phosphotransferase: HRM2_13550.
5. O-Phospho-L-homoserine => L-Threonine. O-Phospho-L-homoserine + H2O <=> L-Threonine + Orthophosphate (R01466, EC 4.2.3.1). Catalysed by threonine synthase: thrC (HRM2_11060).

Ornithine biosynthesis, glutamate => ornithine (module M00028, complete in this genome):
1. L-Glutamate => N-Acetyl-L-glutamate. Acetyl-CoA + L-Glutamate <=> CoA + N-Acetyl-L-glutamate (R00259, EC 2.3.1.1). Catalysed by amino-acid N-acetyltransferase: pks (HRM2_33250); glutamate N-acetyltransferase / amino-acid N-acetyltransferase: argJ (HRM2_22190); amino-acid N-acetyltransferase: argA2 (HRM2_33270).
2. N-Acetyl-L-glutamate => N-Acetyl-L-glutamate 5-phosphate. ATP + N-Acetyl-L-glutamate <=> ADP + N-Acetyl-L-glutamate 5-phosphate (R02649, EC 2.7.2.8). Catalysed by acetylglutamate kinase: argB (HRM2_27580).
3. N-Acetyl-L-glutamate 5-phosphate => N-Acetyl-L-glutamate 5-semialdehyde. N-Acetyl-L-glutamate 5-semialdehyde + Orthophosphate + NADP+ <=> N-Acetyl-L-glutamate 5-phosphate + NADPH + H+ (R03443, EC 1.2.1.38). Catalysed by N-acetyl-gamma-glutamyl-phosphate reductase: argC (HRM2_26630).
4. N-Acetyl-L-glutamate 5-semialdehyde => N-Acetylornithine. N-Acetylornithine + 2-Oxoglutarate <=> N-Acetyl-L-glutamate 5-semialdehyde + L-Glutamate (R02283, EC 2.6.1.11). Catalysed by acetylornithine/N-succinyldiaminopimelate aminotransferase: argD (HRM2_27570).
5. N-Acetylornithine => L-Ornithine. N-Acetylornithine + L-Glutamate <=> L-Ornithine + N-Acetyl-L-glutamate (R02282, EC 2.3.1.35). Catalysed by glutamate N-acetyltransferase / amino-acid N-acetyltransferase: argJ.

Pentose phosphate pathway, non-oxidative phase, fructose-6P => ribose-5P (module M00007, complete in this genome):
1. D-Fructose 6-phosphate + D-Glyceraldehyde 3-phosphate <=> D-Erythrose 4-phosphate + D-Xylulose 5-phosphate (R01067, EC 2.2.1.1). Catalysed by transketolase: tkt1 (HRM2_48140).
2. D-Erythrose 4-phosphate + D-Fructose 6-phosphate <=> Sedoheptulose 7-phosphate + D-Glyceraldehyde 3-phosphate. Sedoheptulose 7-phosphate + D-Glyceraldehyde 3-phosphate <=> D-Erythrose 4-phosphate + D-Fructose 6-phosphate (R08575, EC 2.2.1.2). Catalysed by transaldolase: talC (HRM2_27510).
3. Sedoheptulose 7-phosphate + D-Glyceraldehyde 3-phosphate <=> D-Ribose 5-phosphate + D-Xylulose 5-phosphate (R01641, EC 2.2.1.1). Catalysed by transketolase: tkt1.
4. D-Xylulose 5-phosphate <=> D-Ribulose 5-phosphate. D-Ribulose 5-phosphate <=> D-Xylulose 5-phosphate (R01529, EC 5.1.3.1). Catalysed by ribulose-phosphate 3-epimerase: rpe (HRM2_27020).
5. D-Ribulose 5-phosphate <=> D-Ribose 5-phosphate. D-Ribose 5-phosphate <=> D-Ribulose 5-phosphate (R01056, EC 5.3.1.6). Catalysed by ribose 5-phosphate isomerase B: rpiB (HRM2_31310).

Serine biosynthesis, glycerate-3P => serine (module M00020, complete in this genome):
1. 3-Phospho-D-glycerate <=> 3-Phosphonooxypyruvate. 3-Phospho-D-glycerate + NAD+ <=> 3-Phosphonooxypyruvate + NADH + H+ (R01513, EC 1.1.1.95). Catalysed by D-3-phosphoglycerate dehydrogenase / 2-oxoglutarate reductase: serA1 (HRM2_35500).
2. 3-Phosphonooxypyruvate <=> O-Phospho-L-serine. O-Phospho-L-serine + 2-Oxoglutarate <=> 3-Phosphonooxypyruvate + L-Glutamate (R04173, EC 2.6.1.52). Catalysed by phosphoserine aminotransferase: serC (HRM2_35490).
3. O-Phospho-L-serine => L-Serine. O-Phospho-L-serine + H2O <=> L-Serine + Orthophosphate (R00582, EC 3.1.3.3). Catalysed by phosphoserine phosphatase: serB (HRM2_42260); phosphoserine / homoserine phosphotransferase: HRM2_13550.

Citrate cycle, first carbon oxidation, oxaloacetate => 2-oxoglutarate (module M00010, complete in this genome):
1. Oxaloacetate + Acetyl-CoA => Citrate. Citrate + CoA <=> Acetyl-CoA + H2O + Oxaloacetate (R00351, EC 2.3.3.1, 2.3.3.5). Catalysed by citrate synthase: gltA1 (HRM2_02710), gltA3 (HRM2_38500); 2-methylcitrate synthase: gltA4 (HRM2_41050).
2. Citrate => Isocitrate. Citrate <=> cis-Aconitate + H2O (R01325, EC 4.2.1.3). Catalysed by aconitate hydratase A / 2-methylisocitrate dehydratase: acnA (HRM2_10610). Then: Isocitrate <=> cis-Aconitate + H2O (R01900, EC 4.2.1.3). Catalysed by aconitate hydratase A / 2-methylisocitrate dehydratase: acnA. Alternatively: Citrate <=> Isocitrate (R01324, EC 4.2.1.3). Catalysed by aconitate hydratase A / 2-methylisocitrate dehydratase: acnA.
3. Isocitrate => 2-Oxoglutarate. Isocitrate + NADP+ <=> Oxalosuccinate + NADPH + H+ (R01899, EC 1.1.1.42). Catalysed by isocitrate dehydrogenase: citC (HRM2_18480), icd (HRM2_41030). Then: Oxalosuccinate <=> 2-Oxoglutarate + CO2 (R00268, EC 1.1.1.42). Catalysed by isocitrate dehydrogenase: citC, icd. Alternatively: Isocitrate + NADP+ <=> 2-Oxoglutarate + CO2 + NADPH + H+ (R00267, EC 1.1.1.42). Catalysed by isocitrate dehydrogenase: citC, icd.

Proline biosynthesis, glutamate => proline (module M00015, complete in this genome):
1. L-Glutamate => L-Glutamyl 5-phosphate. ATP + L-Glutamate <=> ADP + L-Glutamyl 5-phosphate (R00239, EC 2.7.2.11). Catalysed by glutamate 5-kinase: proB (HRM2_31730).
2. L-Glutamyl 5-phosphate => L-Glutamate 5-semialdehyde. L-Glutamate 5-semialdehyde + Orthophosphate + NADP+ <=> L-Glutamyl 5-phosphate + NADPH + H+ (R03313, EC 1.2.1.41). Catalysed by glutamate-5-semialdehyde dehydrogenase: proA (HRM2_31740).
3. L-Glutamate 5-semialdehyde => (S)-1-Pyrroline-5-carboxylate. L-Glutamate 5-semialdehyde <=> (S)-1-Pyrroline-5-carboxylate + H2O (R03314). Non-enzymatic.
4. (S)-1-Pyrroline-5-carboxylate => L-Proline. L-Proline + NADP+ <=> (S)-1-Pyrroline-5-carboxylate + NADPH + H+ (R01251, EC 1.5.1.2). Catalysed by pyrroline-5-carboxylate reductase: proC (HRM2_40670).

Arginine biosynthesis, ornithine => arginine (module M00844, complete in this genome):
1. Carbamoyl phosphate + L-Ornithine => L-Citrulline. Carbamoyl phosphate + L-Ornithine <=> Orthophosphate + L-Citrulline (R01398, EC 2.1.3.3). Catalysed by ornithine carbamoyltransferase: argF (HRM2_27560).
2. L-Citrulline + L-Aspartate => N-(L-Arginino)succinate. ATP + L-Citrulline + L-Aspartate <=> AMP + Diphosphate + N-(L-Arginino)succinate (R01954, EC 6.3.4.5). Catalysed by argininosuccinate synthase: argG (HRM2_27550).
3. N-(L-Arginino)succinate => L-Arginine + Fumarate. N-(L-Arginino)succinate <=> Fumarate + L-Arginine (R01086, EC 4.3.2.1). Catalysed by argininosuccinate lyase: argH2 (HRM2_27540).

Cysteine biosynthesis, serine => cysteine (module M00021, complete in this genome):
1. L-Serine => O-Acetyl-L-serine. L-Serine + Acetyl-CoA <=> O-Acetyl-L-serine + CoA (R00586, EC 2.3.1.30). Catalysed by serine O-acetyltransferase: cysE1 (HRM2_06900), cysE2 (HRM2_25340).
2. O-Acetyl-L-serine + Hydrogen sulfide => L-Cysteine. O-Acetyl-L-serine + Hydrogen sulfide <=> L-Cysteine + Acetate (R00897, EC 2.5.1.47). Catalysed by cysteine synthase: cysA1 (HRM2_06910).

Lysine biosynthesis, succinyl-DAP pathway, aspartate => lysine (module M00016, partly present):
1. L-Aspartate => 4-Phospho-L-aspartate. Reaction R00480 (lysC, HRM2_45800), as in step 1 of module M00527.
2. 4-Phospho-L-aspartate => L-Aspartate 4-semialdehyde. Reaction R02291 (asd), as in step 2 of module M00527.
3. L-Aspartate 4-semialdehyde => (2S,4S)-4-Hydroxy-2,3,4,5-tetrahydrodipicolinate. Reaction R10147 (dapA), as in step 3 of module M00527.
4. (2S,4S)-4-Hydroxy-2,3,4,5-tetrahydrodipicolinate => 2,3,4,5-Tetrahydrodipicolinate. Reaction R04198 (dapB), as in step 4 of module M00527. Alternatively: Reaction R04199 (dapB), as in step 4 of module M00527.
5. 2,3,4,5-Tetrahydrodipicolinate => N-Succinyl-2-L-amino-6-oxoheptanedioate. Reaction R04365. No gene is listed for this step.
6. N-Succinyl-2-L-amino-6-oxoheptanedioate => N-Succinyl-LL-2,6-diaminoheptanedioate. N-Succinyl-LL-2,6-diaminoheptanedioate + 2-Oxoglutarate <=> N-Succinyl-2-L-amino-6-oxoheptanedioate + L-Glutamate (R04475, EC 2.6.1.17). Catalysed by acetylornithine/N-succinyldiaminopimelate aminotransferase: argD.
7. N-Succinyl-LL-2,6-diaminoheptanedioate => LL-2,6-Diaminoheptanedioate. N-Succinyl-LL-2,6-diaminoheptanedioate + H2O <=> Succinate + LL-2,6-Diaminoheptanedioate (R02734, EC 3.5.1.18). Catalysed by succinyl-diaminopimelate desuccinylase: HRM2_12150, argE (HRM2_48770).
8. LL-2,6-Diaminoheptanedioate => meso-2,6-Diaminoheptanedioate. Reaction R02735 (dapF), as in step 6 of module M00527.
9. meso-2,6-Diaminoheptanedioate => L-Lysine. Reaction R00451 (lysA3, lysA4), as in step 7 of module M00527.

Methionine biosynthesis, aspartate => homoserine => methionine (module M00017, partly present):
1. L-Aspartate => 4-Phospho-L-aspartate. Reaction R00480 (lysC, HRM2_45800), as in step 1 of module M00527.
2. 4-Phospho-L-aspartate => L-Aspartate 4-semialdehyde. Reaction R02291 (asd), as in step 2 of module M00527.
3. L-Aspartate 4-semialdehyde => L-Homoserine. Reaction R01773 (hom), as in step 3 of module M00018. Alternatively: Reaction R01775 (hom), as in step 3 of module M00018.
4. L-Homoserine => O-Succinyl-L-homoserine. Succinyl-CoA + L-Homoserine <=> CoA + O-Succinyl-L-homoserine (R01777, EC 2.3.1.46). Catalysed by homoserine O-acetyltransferase/O-succinyltransferase: metX (HRM2_46520).
5. O-Succinyl-L-homoserine => L-Cystathionine. Reaction R03260. No gene is listed for this step.
6. From the product of step 3: L-Homoserine => O-Phospho-L-homoserine. Reaction R01771 (HRM2_13550), as in step 4 of module M00018.
7. O-Phospho-L-homoserine => L-Cystathionine. Reaction R13363. No gene is listed for this step.
8. L-Cystathionine => L-Homocysteine. L-Cystathionine + H2O <=> L-Homocysteine + Ammonia + Pyruvate (R01286, EC 4.4.1.13). Catalysed by cysteine-S-conjugate beta-lyase: patB (HRM2_29120).
9. L-Homocysteine => L-Methionine. 5-Methyltetrahydrofolate + L-Homocysteine <=> Tetrahydrofolate + L-Methionine (R00946, EC 2.1.1.13). Catalysed by 5-methyltetrahydrofolate--homocysteine methyltransferase: metH2 (HRM2_07460), HRM2_43970.

Histidine biosynthesis, PRPP => histidine (module M00026, partly present):
1. 5-Phospho-alpha-D-ribose 1-diphosphate => 1-(5-Phospho-D-ribosyl)-ATP. 1-(5-Phospho-D-ribosyl)-ATP + Diphosphate <=> ATP + 5-Phospho-alpha-D-ribose 1-diphosphate (R01071, EC 2.4.2.17). Catalysed by ATP phosphoribosyltransferase: hisG (HRM2_10810).
2. 1-(5-Phospho-D-ribosyl)-ATP => Phosphoribosyl-AMP. Reaction R04035. No gene is listed for this step.
3. Phosphoribosyl-AMP => 5-(5-Phospho-D-ribosylaminoformimino)-1-(5-phosphoribosyl)-imidazole-4-carboxamide. Phosphoribosyl-AMP + H2O <=> 5-(5-Phospho-D-ribosylaminoformimino)-1-(5-phosphoribosyl)-imidazole-4-carboxamide (R04037, EC 3.5.4.19). Catalysed by phosphoribosyl-AMP cyclohydrolase: hisI (HRM2_10820).
4. 5-(5-Phospho-D-ribosylaminoformimino)-1-(5-phosphoribosyl)-imidazole-4-carboxamide <=> N-(5'-Phospho-D-1'-ribulosylformimino)-5-amino-1-(5''-phospho-D-ribosyl)-4-imidazolecarboxamide (R04640, EC 5.3.1.16). Catalysed by phosphoribosylformimino-5-aminoimidazole carboxamide ribotide isomerase: HRM2_44890.
5. N-(5'-Phospho-D-1'-ribulosylformimino)-5-amino-1-(5''-phospho-D-ribosyl)-4-imidazolecarboxamide => D-erythro-1-(Imidazol-4-yl)glycerol 3-phosphate. N-(5'-Phospho-D-1'-ribulosylformimino)-5-amino-1-(5''-phospho-D-ribosyl)-4-imidazolecarboxamide + L-Glutamine <=> D-erythro-1-(Imidazol-4-yl)glycerol 3-phosphate + 1-(5'-Phosphoribosyl)-5-amino-4-imidazolecarboxamide + L-Glutamate (R04558, EC 4.3.2.10). Catalysed by imidazole glycerol-phosphate synthase subunit HisF: hisF1 (HRM2_35730), hisF2 (HRM2_36840); imidazole glycerol-phosphate synthase subunit HisH: hisH1 (HRM2_35740), hisH2 (HRM2_36790).
6. D-erythro-1-(Imidazol-4-yl)glycerol 3-phosphate => 3-(Imidazol-4-yl)-2-oxopropyl phosphate. D-erythro-1-(Imidazol-4-yl)glycerol 3-phosphate <=> 3-(Imidazol-4-yl)-2-oxopropyl phosphate + H2O (R03457, EC 4.2.1.19). Catalysed by imidazoleglycerol-phosphate dehydratase: hisB (HRM2_29400).
7. 3-(Imidazol-4-yl)-2-oxopropyl phosphate => L-Histidinol phosphate. L-Histidinol phosphate + 2-Oxoglutarate <=> 3-(Imidazol-4-yl)-2-oxopropyl phosphate + L-Glutamate (R03243, EC 2.6.1.9). Catalysed by histidinol-phosphate aminotransferase: hisC1 (HRM2_20340), hisC2 (HRM2_24750), hisC3 (HRM2_37910).
8. L-Histidinol phosphate => L-Histidinol. L-Histidinol phosphate + H2O <=> L-Histidinol + Orthophosphate (R03013, EC 3.1.3.15). Catalysed by histidinol-phosphatase (PHP family): hisK (HRM2_30690).
9. L-Histidinol => L-Histidinal. L-Histidinol + NAD+ <=> L-Histidinal + NADH + H+ (R03012, EC 1.1.1.23). Catalysed by histidinol dehydrogenase: hisD2 (HRM2_45560).
10. L-Histidinal => L-Histidine. L-Histidinal + H2O + NAD+ <=> L-Histidine + NADH + H+ (R01163, EC 1.1.1.23). Catalysed by histidinol dehydrogenase: hisD2.

Phenylalanine biosynthesis, chorismate => phenylpyruvate => phenylalanine (module M00024, partly present):
1. Chorismate <=> Prephenate (R01715, EC 5.4.99.5). Catalysed by chorismate mutase / prephenate dehydratase: pheA (HRM2_22480); chorismate mutase / prephenate dehydrogenase: tyrA (HRM2_07590).
2. Prephenate => Phenylpyruvate. Prephenate <=> Phenylpyruvate + H2O + CO2 (R01373, EC 4.2.1.51). Catalysed by chorismate mutase / prephenate dehydratase: pheA.
3. Phenylpyruvate => L-Phenylalanine. L-Phenylalanine + 2-Oxoglutarate <=> Phenylpyruvate + L-Glutamate (R00694, EC 2.6.1.1, 2.6.1.9). Catalysed by histidinol-phosphate aminotransferase: hisC1, hisC2, hisC3; aspartate aminotransferase: HRM2_31380.

Tyrosine biosynthesis, chorismate => HPP => tyrosine (module M00025, partly present):
1. Chorismate => Prephenate. Reaction R01715 (pheA, tyrA), as in step 1 of module M00024.
2. Prephenate => 3-(4-Hydroxyphenyl)pyruvate. Prephenate + NAD+ <=> 3-(4-Hydroxyphenyl)pyruvate + CO2 + NADH + H+ (R01728, EC 1.3.1.12). Catalysed by chorismate mutase / prephenate dehydrogenase: tyrA.
3. 3-(4-Hydroxyphenyl)pyruvate => L-Tyrosine. L-Tyrosine + 2-Oxoglutarate <=> 3-(4-Hydroxyphenyl)pyruvate + L-Glutamate (R00734, EC 2.6.1.1, 2.6.1.9). Catalysed by histidinol-phosphate aminotransferase: hisC1, hisC2, hisC3; aspartate aminotransferase: HRM2_31380.

Isoleucine biosynthesis, pyruvate => 2-oxobutanoate (module M00535, partly present):
1. Pyruvate => (R)-2-Methylmalate. Reaction R07399. No gene is listed for this step.
2. (R)-2-Methylmalate => 2-Methylmaleate. (R)-2-Methylmalate <=> 2-Methylmaleate + H2O (R03896, EC 4.2.1.35). Catalysed by 3-isopropylmalate/(R)-2-methylmalate dehydratase large subunit: leuC1 (HRM2_18030), leuC2 (HRM2_43500); 3-isopropylmalate/(R)-2-methylmalate dehydratase small subunit: leuD1 (HRM2_18040), leuD2 (HRM2_43490).
3. 2-Methylmaleate => D-erythro-3-Methylmalate. 2-Methylmaleate + H2O <=> D-erythro-3-Methylmalate (R03898, EC 4.2.1.35). Catalysed by 3-isopropylmalate/(R)-2-methylmalate dehydratase large subunit: leuC1, leuC2; 3-isopropylmalate/(R)-2-methylmalate dehydratase small subunit: leuD1, leuD2.
4. D-erythro-3-Methylmalate => 2-Oxobutanoate. 2-Oxobutanoate + CO2 + NADH + H+ <=> D-erythro-3-Methylmalate + NAD+ (R00994, EC 1.1.1.85). Catalysed by 3-isopropylmalate dehydrogenase: leuB (HRM2_04430).

Formaldehyde assimilation, ribulose monophosphate pathway (module M00345, partly present):
1. D-Ribulose 5-phosphate + Formaldehyde <=> D-arabino-Hex-3-ulose 6-phosphate. Reaction R05338. No gene is listed for this step.
2. D-arabino-Hex-3-ulose 6-phosphate <=> D-Fructose 6-phosphate. Reaction R05339. No gene is listed for this step.
3. D-Fructose 6-phosphate <=> D-Fructose 1,6-bisphosphate. ATP + D-Fructose 6-phosphate <=> ADP + D-Fructose 1,6-bisphosphate (R00756, EC 2.7.1.11). Catalysed by 6-phosphofructokinase 1: HRM2_22130; 6-phosphofructokinase 2: pfkB1 (HRM2_08650); ATP-dependent phosphofructokinase / diphosphate-dependent phosphofructokinase: pfkA2 (HRM2_38050).
4. D-Fructose 1,6-bisphosphate <=> D-Glyceraldehyde 3-phosphate. D-Fructose 1,6-bisphosphate <=> Glycerone phosphate + D-Glyceraldehyde 3-phosphate (R01068, EC 4.1.2.13). Catalysed by fructose-bisphosphate aldolase, class I: fba1 (HRM2_07620); fructose-bisphosphate aldolase, class II: fba2 (HRM2_08640), HRM2_35690.

Further reactions:
- L-Methionine => S-Adenosyl-L-methionine. Orthophosphate + Diphosphate + S-Adenosyl-L-methionine <=> ATP + L-Methionine + H2O (R00177, EC 2.5.1.6). Catalysed by S-adenosylmethionine synthetase: metK (HRM2_23250).
- L-Arginine => L-Ornithine + Urea. L-Arginine + H2O <=> L-Ornithine + Urea (R00551, EC 3.5.3.1). Catalysed by arginase: argA1 (HRM2_28890).
- L-Arogenate => L-Phenylalanine. L-Arogenate <=> L-Phenylalanine + H2O + CO2 (R00691, EC 4.2.1.51). Catalysed by chorismate mutase / prephenate dehydratase: pheA.
- D-Ribose 5-phosphate => 5-Phospho-alpha-D-ribose 1-diphosphate. ATP + D-Ribose 5-phosphate <=> AMP + 5-Phospho-alpha-D-ribose 1-diphosphate (R01049, EC 2.7.6.1). Catalysed by ribose-phosphate pyrophosphokinase: prsA1 (HRM2_00970), prsA2 (HRM2_16810).
- Pyruvate => Oxaloacetate. ATP + Pyruvate + HCO3- <=> ADP + Orthophosphate + Oxaloacetate (R00344, EC 6.4.1.1). Catalysed by pyruvate carboxylase subunit B: pcb (HRM2_31800).
- 3-Methyl-2-oxobutanoic acid => alpha-Isopropylmalate. alpha-Isopropylmalate + CoA <=> Acetyl-CoA + 3-Methyl-2-oxobutanoic acid + H2O (R01213, EC 2.3.3.13). Catalysed by 2-isopropylmalate synthase: leuA2 (HRM2_20960), leuA3 (HRM2_20970).
- alpha-Isopropylmalate => (2R,3S)-3-Isopropylmalate. (2R,3S)-3-Isopropylmalate <=> alpha-Isopropylmalate (R10170, EC 4.2.1.33). Catalysed by 3-isopropylmalate/(R)-2-methylmalate dehydratase large subunit: leuC1, leuC2; 3-isopropylmalate/(R)-2-methylmalate dehydratase small subunit: leuD1, leuD2.
- (2R,3S)-3-Isopropylmalate => 4-Methyl-2-oxopentanoate. (2R,3S)-3-Isopropylmalate + NAD+ <=> 4-Methyl-2-oxopentanoate + CO2 + NADH + H+ (R10052, EC 1.1.1.85). Catalysed by 3-isopropylmalate dehydrogenase: leuB.
- L-Aspartate <=> Oxaloacetate. L-Aspartate + 2-Oxoglutarate <=> Oxaloacetate + L-Glutamate (R00355, EC 2.6.1.1). Catalysed by aspartate aminotransferase: HRM2_31380.
- L-Aspartate => L-Asparagine. ATP + L-Aspartate + L-Glutamine + H2O <=> AMP + Diphosphate + L-Asparagine + L-Glutamate (R00578, EC 6.3.5.4). Catalysed by asparagine synthase (glutamine-hydrolysing): asnB (HRM2_22820).
- L-Glutamate => L-Glutamine. ATP + L-Glutamate + Ammonia <=> ADP + Orthophosphate + L-Glutamine (R00253, EC 6.3.1.2). Catalysed by glutamine synthetase: glnA1 (HRM2_06820), glnA2 (HRM2_45740).
- L-Glutamine => L-Glutamate. 2 L-Glutamate + NADP+ <=> L-Glutamine + 2-Oxoglutarate + NADPH + H+ (R00114, EC 1.4.1.13). Catalysed by glutamate synthase (NADPH) large chain: gltB2 (HRM2_32360); glutamate synthase (NADPH) small chain: gltA2 (HRM2_08800), gltD2 (HRM2_32370).
- L-Threonine <=> Glycine. L-Threonine <=> Glycine + Acetaldehyde (R00751, EC 4.1.2.48). Catalysed by threonine aldolase: ltaE (HRM2_12450).
- Glycine <=> L-Serine. 5,10-Methylenetetrahydrofolate + Glycine + H2O <=> Tetrahydrofolate + L-Serine (R00945, EC 2.1.2.1). Catalysed by glycine hydroxymethyltransferase: glyA (HRM2_31300).
- (S)-1-Pyrroline-5-carboxylate => L-Proline. L-Proline + NAD+ <=> (S)-1-Pyrroline-5-carboxylate + NADH + H+ (R01248, EC 1.5.1.2). Catalysed by pyrroline-5-carboxylate reductase: proC.
- O-Phospho-L-serine => L-Cysteine. O-Phospho-L-serine + Hydrogen sulfide <=> L-Cysteine + Orthophosphate (R07274, EC 2.5.1.47). Catalysed by cysteine synthase: cysA1.
- L-Histidinol => L-Histidine. L-Histidinol + 2 NAD+ + H2O <=> L-Histidine + 2 NADH + 2 H+ (R01158, EC 1.1.1.23). Catalysed by histidinol dehydrogenase: hisD2.
- L-Leucine <=> 4-Methyl-2-oxopentanoate. L-Leucine + 2-Oxoglutarate <=> 4-Methyl-2-oxopentanoate + L-Glutamate (R01090, EC 2.6.1.42). Catalysed by branched-chain amino acid aminotransferase: HRM2_10750, ilvE.

Modules complete in this genome:
- Lysine biosynthesis, DAP aminotransferase pathway, aspartate => lysine (M00527)
- Valine/isoleucine biosynthesis, pyruvate => valine / 2-oxobutanoate => isoleucine (M00019)
- Serine biosynthesis, glycerate-3P => serine (M00020)
- Cysteine biosynthesis, serine => cysteine (M00021)
- Shikimate pathway, phosphoenolpyruvate + erythrose-4P => chorismate (M00022)
- Tryptophan biosynthesis, chorismate => tryptophan (M00023)
- Ornithine biosynthesis, glutamate => ornithine (M00028)
- Citrate cycle, first carbon oxidation, oxaloacetate => 2-oxoglutarate (M00010)
- Glycolysis, core module involving three-carbon compounds (M00002)
- PRPP biosynthesis, ribose-5P => PRPP (M00005)
- Pentose phosphate pathway, non-oxidative phase, fructose-6P => ribose-5P (M00007)
- Proline biosynthesis, glutamate => proline (M00015)
- Threonine biosynthesis, aspartate => homoserine => threonine (M00018)
- Leucine biosynthesis, 2-oxoisovalerate => 2-oxoisocaproate (M00432)
- Arginine biosynthesis, ornithine => arginine (M00844)
